One subsystem of ecModel_batch (Yeast-Species-GEMs, ec_yHMPu5000034710_Kluyveromyces_dobzhanskii_GEM), a genome-scale metabolic model of an organism that the file does not name: 4 reactions and 5 genes.

1. glutamate dehydrogenase (NADP), EC 1.4.1.4
   2-oxoglutarate + ammonium + H+ + NADPH -> H2O + L-glutamate + NADP(+)  (cytoplasm)
   Genes: GDH3 [A0A0A8LAK4_9SACH] or GDH1 [YOR375C]

2. glutamate dehydrogenase (NAD) (No1)
   H2O + L-glutamate + NAD + 1.1574e-05 prot_A0A0A8L3M7 -> 2-oxoglutarate + ammonium + H+ + NADH  (cytoplasm)
   Genes: GDH2 [A0A0A8L3M7_9SACH]

3. glutamate synthase (NADH2), EC 1.4.1.14
   2-oxoglutarate + H+ + L-glutamine + NADH -> 2 L-glutamate + NAD  (cytoplasm)
   Genes: GLT1 [A0A0A8L7E4_9SACH]

4. glutamine synthetase (No1)
   ammonium + ATP + L-glutamate + 3.9124e-05 prot_A0A0A8L8C8 -> ADP + H+ + L-glutamine + phosphate  (cytoplasm)
   Genes: GLN1 [A0A0A8L8C8_9SACH]

Genes: GDH3, GDH1, GLT1, GDH2, GLN1

Subsystem: Nitrogen metabolism